Pantothenate and CoA biosynthesis in Blautia hansenii DSM 20583
Subsystem of . (ModelSEED/MicrobiomeNotebooks), a genome-scale metabolic model of Blautia hansenii DSM 20583. It holds 13 reactions and 6 genes.
The model file names no subsystems; reactions are grouped by the subsystem or pathway that their identifiers have in BiGG, VMH, KEGG or MetaCyc, so a group may be only a fragment of its pathway.

1. ATP:pantothenate 4'-phosphotransferase (rxn12510_c0), EC 2.7.1.33
   ATP + PAN -> ADP + H+ + 4-phosphopantothenate  (cytosol)
   Genes: KPMKPI_03030

2. (R)-4'-Phosphopantothenate:L-cysteine ligase (rxn09177_c0), EC 6.3.2.5
   CTP + L-Cysteine + 4-phosphopantothenate -> PPi + CMP + 2 H+ + (R)-4'-Phosphopantothenoyl-L-cysteine  (cytosol)
   Genes: KPMKPI_03020

3. N-[(R)-4'-Phosphopantothenoyl]-L-cysteine carboxy-lyase (rxn02341_c0), EC 4.1.1.36
   H+ + (R)-4'-Phosphopantothenoyl-L-cysteine -> CO2 + Phosphopantetheine  (cytosol)
   Genes: KPMKPI_03020

4. ATP:pantetheine-4'-phosphate adenylyltransferase (rxn02175_c0), EC 2.7.7.3
   ATP + Phosphopantetheine -> PPi + Dephospho-CoA  (cytosol)
   Genes: KPMKPI_06645

5. ATP:dephospho-CoA 3'-phosphotransferase (rxn00100_c0), EC 2.7.1.24
   ATP + Dephospho-CoA -> ADP + CoA + H+  (cytosol)
   Genes: KPMKPI_08235

6. (R)-4'-Phosphopantothenate:L-cysteine ligase (rxn12512_c0), EC 6.3.2.5, 6.3.2.51
   ATP + L-Cysteine + 4-phosphopantothenate -> PPi + AMP + 2 H+ + (R)-4'-Phosphopantothenoyl-L-cysteine  (cytosol)
   Genes: KPMKPI_03020

7. ATP:pantothenate 4'-phosphotransferase (rxn03047_c0), EC 2.7.1.33
   ATP + N-Pantothenoylcysteine -> ADP + H+ + (R)-4'-Phosphopantothenoyl-L-cysteine  (cytosol)
   Genes: KPMKPI_03030

8. (R)-Pantoate:NADP+ 2-oxidoreductase (rxn01790_c0), EC 1.1.1.169
   NADP + Pantoate <-> NADPH + H+ + 2-Dehydropantoate  (cytosol)
   Genes: KPMKPI_06085

9. ATP:pantothenate 4'-phosphotransferase (rxn02128_c0), EC 2.7.1.33, 2.7.1.34
   ATP + Pantetheine -> ADP + H+ + Phosphopantetheine  (cytosol)
   Genes: KPMKPI_03030

10. 2,3-Dihydroxy-3-methylbutanoate:NADP+ oxidoreductase (isomerizing) (rxn02186_c0), EC 1.1.1.86
   NADPH + H+ + ALCTT <-> NADP + 2,3-Dihydroxy-isovalerate  (cytosol)
   Genes: KPMKPI_06085 or KPMKPI_06085

11. 2,3-Dihydroxy-3-methylbutanoate hydro-lyase (rxn00898_c0), EC 4.2.1.9
   2,3-Dihydroxy-isovalerate -> H2O + 3-Methyl-2-oxobutanoate  (cytosol)
   Genes: KPMKPI_08950

12. 5,10-Methylenetetrahydrofolate:3-methyl-2-oxobutanoate hydroxymethyltransferase (rxn00912_c0), EC 2.1.2.11
   H2O + 3-Methyl-2-oxobutanoate + 5-10-Methylenetetrahydrofolate -> Tetrahydrofolate + 2-Dehydropantoate  (cytosol)

13. CoA:apo-[acyl-carrier-protein] pantetheinephosphotransferase (rxn06023_c0), EC 2.7.8.-, 2.7.8.7
   CoA + apo-ACP -> Adenosine 3-5-bisphosphate + ACP  (cytosol)

Genes: KPMKPI_03020, KPMKPI_08950, KPMKPI_08235, KPMKPI_06645, KPMKPI_03030, KPMKPI_06085